Thermincola_ferriacetica (FreilichLab/Supplementary_methanogenesis): beta-Alanine metabolism
Organism: Thermincola carboxydiphila
5 reactions and 5 genes.
The model file names no subsystems; reactions are grouped by the subsystem or pathway that their identifiers have in BiGG, VMH, KEGG or MetaCyc, so a group may be only a fragment of its pathway.

reaction | equation | compartment | EC | gene rule | PMID
L aspartate 1 carboxy lyase beta alanine forming | L-Aspartate + H+ -> beta-Alanine + CO2 | cytosol_0 | 4.1.1.11, 4.1.1.15 | fig_6666666_907786_peg_2630 | -
Pantoate beta alanine ligase AMP forming | ATP + beta-Alanine + Pantoate -> PAN + AMP + PPi | cytosol_0 | 6.3.2.1 | fig_6666666_907786_peg_2631 | -
beta alanine 2 oxoglutarate aminotransferase | beta-Alanine + 2-Oxoglutarate <-> L-Glutamate + 3-Oxopropanoate | cytosol_0 | 2.6.1.19, 2.6.1.55 | fig_6666666_907786_peg_2351 | -
N-Acetyl-beta-alanine amidohydrolase | N-Acetyl-beta-alanine + H2O <-> Acetate + beta-Alanine | cytosol_0 | 3.5.1.21 | fig_6666666_907786_peg_707 | -
beta alanyl CoA ammonia lyase acryloyl CoA forming | beta-Alanyl-CoA <-> Acrylyl-CoA + NH3 | cytosol_0 | 4.3.1.6 | fig_6666666_907786_peg_1953 | -